KBase model GCF_000294515.1: Reactions with no subsystem (part 2 of 2)
Organism: Nocardiopsis alba ATCC BAA-2165
224 reactions and 233 genes.

- Malonyl-acyl-carrierprotein- + 10-methyl-dodecanoyl-ACP → CO2 + ACP + 12-methyl-3-oxo-tetra-decanoyl-ACP in the cytosol. 10-methyl-dodecanoyl-ACP:malonyl-[acyl-carrier-protein] C-acyltransferase (decarboxylating) (EC 2.3.1.0), encoded by B005_RS24735 and B005_RS24725.
- NADPH + H+ + 12-methyl-3-oxo-tetra-decanoyl-ACP ⇌ NADP + 12-methyl-3-hydroxy-tetra-decanoyl-ACP in the cytosol. 12-methyl-3-oxo-tetra-decanoyl-ACP:NADP+ oxidoreductase (EC 1.1.1.0), encoded by B005_RS23915 and B005_RS01385 and B005_RS17990 and B005_RS01370 and B005_RS23905 and B005_RS21410 and B005_RS24590 and B005_RS23730 and B005_RS15355 and B005_RS08825 and B005_RS10240 and B005_RS11450 and B005_RS23115.
- 12-methyl-3-hydroxy-tetra-decanoyl-ACP → H2O + 12-methyl-trans-tetra-dec-2-enoyl-ACP in the cytosol. 12-methyl-3-hydroxy-tetra-decanoyl-ACP hydro-lyase (EC 4.2.1.0), no gene assigned.
- NADH + H+ + 12-methyl-trans-tetra-dec-2-enoyl-ACP → NAD + 12-methyl-tetra-decanoyl-ACP in the cytosol. 12-methyl-trans-tetra-dec-2-enoyl-ACP:NAD+ oxidoreductase (A-specific) (EC 1.3.1.0), encoded by B005_RS23910 and B005_RS15870.
- Malonyl-acyl-carrierprotein- + 12-methyl-tetra-decanoyl-ACP → CO2 + ACP + 14-methyl-3-oxo-hexa-decanoyl-ACP in the cytosol. 12-methyl-tetra-decanoyl-ACP:malonyl-[acyl-carrier-protein] C-acyltransferase (decarboxylating) (EC 2.3.1.0), encoded by B005_RS24735 and B005_RS24725.
- NADPH + H+ + 14-methyl-3-oxo-hexa-decanoyl-ACP ⇌ NADP + 14-methyl-3-hydroxy-hexa-decanoyl-ACP in the cytosol. 14-methyl-3-oxo-hexa-decanoyl-ACP:NADP+ oxidoreductase (EC 1.1.1.0), encoded by B005_RS23915 and B005_RS01385 and B005_RS17990 and B005_RS11450 and B005_RS23905 and B005_RS21410 and B005_RS24590 and B005_RS23730 and B005_RS15355 and B005_RS08825 and B005_RS10240 and B005_RS01370 and B005_RS23115.
- 14-methyl-3-hydroxy-hexa-decanoyl-ACP → H2O + 14-methyl-trans-hexa-dec-2-enoyl-ACP in the cytosol. 14-methyl-3-hydroxy-hexa-decanoyl-ACP hydro-lyase (EC 4.2.1.0), no gene assigned.
- NADH + H+ + 14-methyl-trans-hexa-dec-2-enoyl-ACP → NAD + 14-methyl-hexa-decanoyl-ACP in the cytosol. 14-methyl-trans-hexa-dec-2-enoyl-ACP:NAD+ oxidoreductase (A-specific) (EC 1.3.1.0), encoded by B005_RS23910 and B005_RS15870.
- 24 CDPglycerol + Diglucosyl-1,2 diisohexadecanoylglycerol ⇌ 24 CMP + 24 H+ + Isohexadecanoyllipoteichoic acid (n=24), linked, unsubstituted in the cytosol. isohexadecanoyl-lipoteichoic acid synthesis (n=24), linked, unsubstituted (EC 2.7.8.12), encoded by B005_RS16490.
- 24 UDP-N-acetylglucosamine + Isohexadecanoyllipoteichoic acid (n=24), linked, unsubstituted ⇌ 24 UDP + Isohexadecanoyllipoteichoic acid (n=24), linked, N-acetyl-D-glucosamine in the cytosol. isohexadecanoyl-lipoteichoic acid synthesis (n=24), linked, N-acetylglucosamine substituted (EC 2.7.8.-), encoded by B005_RS14490.
- Citrate ⇌ Isocitrate in the cytosol. citrate hydroxymutase (EC 4.2.1.3), encoded by B005_RS24280.
- → DNA replication in the cytosol. DNA replication, encoded by B005_RS08505 and B005_RS08880 and B005_RS01775 and B005_RS05485 and B005_RS08875 and B005_RS13875 and B005_RS17675 and B005_RS01755 and B005_RS17680 and B005_RS08900 and B005_RS16240 and B005_RS11505 and B005_RS16995 and B005_RS08905 and B005_RS12890 and B005_RS09135 and B005_RS12215 and B005_RS17320 and B005_RS16540.
- Isopentenyldiphosphate + all-trans-Heptaprenyl diphosphate → PPi + H+ + Farnesylfarnesylgeraniol in the cytosol. rxn12008 (EC 2.5.1.-), encoded by B005_RS11920.
- Isopentenyldiphosphate + Farnesylfarnesylgeraniol → PPi + H+ + Solanesyl diphosphate in the cytosol. (E)-octaprenyl-diphosphate:isopentenyl-diphosphate octaprenyltranstransferase (EC 2.5.1.-, 2.5.1.84, 2.5.1.85), encoded by B005_RS11920.
- H2O + gly-asp-L ⇌ Glycine + L-Aspartate in the cytosol. aminopeptidase (EC 3.4.13.18), encoded by (B005_RS10685 and B005_RS12410 and B005_RS00765) or (B005_RS00585 and B005_RS04875) or B005_RS02365.
- H2O + Gly-Phe ⇌ Glycine + L-Phenylalanine in the cytosol. Gly-Phe aminopeptidase (EC 3.4.11.2), encoded by (B005_RS12410 and B005_RS10685 and B005_RS00765) or (B005_RS00585 and B005_RS04875) or B005_RS02365.
- H2O + L-alanylglycine ⇌ Glycine + L-Alanine in the cytosol. aminopeptidase (EC 3.4.13.18), encoded by (B005_RS12410 and B005_RS10685 and B005_RS00765) or (B005_RS00585 and B005_RS04875) or B005_RS02365.
- H2O + Gly-Tyr ⇌ Glycine + L-Tyrosine in the cytosol. Gly-Try aminopeptidase (EC 3.4.11.2), encoded by (B005_RS12410 and B005_RS10685 and B005_RS00765) or (B005_RS00585 and B005_RS04875) or B005_RS02365.
- H2O + Gly-Gln ⇌ Glycine + L-Glutamine in the cytosol. aminopeptidase (EC 3.4.13.18), encoded by (B005_RS12410 and B005_RS10685 and B005_RS00765) or (B005_RS00585 and B005_RS04875) or B005_RS02365.
- H2O + Gly-Cys ⇌ Glycine + L-Cysteine in the cytosol. Gly-Cys aminopeptidase (EC 3.4.11.2), encoded by (B005_RS12410 and B005_RS10685 and B005_RS00765) or (B005_RS00585 and B005_RS04875) or B005_RS02365.
- H2O + gly-glu-L ⇌ L-Glutamate + Glycine in the cytosol. methionyl aminopeptidase, encoded by (B005_RS10685 and B005_RS12410 and B005_RS00765) or (B005_RS00585 and B005_RS04875) or B005_RS02365.
- ATP + L-Glutamate + 10-Formyltetrahydrofolate → ADP + Phosphate + H+ + 10-Formyl-THF-L-glutamate in the cytosol. 10-Formyltetrahydrofolate:L-glutamate ligase (ADP-forming) (EC 6.3.2.12, 6.3.2.17), encoded by B005_RS02255.
- H2O + ala-L-glu-L ⇌ L-Glutamate + L-Alanine in the cytosol. methionyl aminopeptidase, encoded by (B005_RS12410 and B005_RS10685 and B005_RS00765) or (B005_RS00585 and B005_RS04875) or B005_RS02365.
- 2-Oxoglutarate + 4-Hydroxy-L-glutamate ⇌ L-Glutamate + 4-Hydroxy-2-oxoglutarate in the cytosol. 4-Hydroxy-L-glutamate:2-oxoglutarate aminotransferase (EC 2.6.1.23), encoded by B005_RS12165 and B005_RS14075 and B005_RS21905 and B005_RS22560 and B005_RS18165.
- L-Glutamate + H+ + L-3-Cyanoalanine → H2O + CO2 + gamma-Glutamyl-3-aminopropiononitrile in the cytosol. gamma-glutamyltranspeptidase family protein (EC 2.3.2.2), encoded by B005_RS15780.
- H2O + ala-L-Thr-L ⇌ L-Alanine + L-Threonine in the cytosol. methionyl aminopeptidase, encoded by (B005_RS12410 and B005_RS10685 and B005_RS00765) or (B005_RS00585 and B005_RS04875) or B005_RS02365.
- H2O + Ala-Gln ⇌ L-Alanine + L-Glutamine in the cytosol. aminopeptidase (EC 3.4.13.18), encoded by (B005_RS10685 and B005_RS12410 and B005_RS00765) or (B005_RS00585 and B005_RS04875) or B005_RS02365.
- H2O + ala-L-asp-L ⇌ L-Alanine + L-Aspartate in the cytosol. aminopeptidase (EC 3.4.13.18), encoded by (B005_RS12410 and B005_RS10685 and B005_RS00765) or (B005_RS00585 and B005_RS04875) or B005_RS02365.
- H2O + Ala-His ⇌ L-Alanine + L-Histidine in the cytosol. aminopeptidase (EC 3.4.13.18), encoded by (B005_RS12410 and B005_RS10685 and B005_RS00765) or (B005_RS00585 and B005_RS04875) or B005_RS02365.
- H2O + H+ + met-L-ala-L ⇌ L-Alanine + L-Methionine in the cytosol. methionyl aminopeptidase, encoded by (B005_RS12410 and B005_RS10685 and B005_RS00765) or (B005_RS00585 and B005_RS04875) or B005_RS02365.
- H2O + Gly-Met ⇌ Glycine + L-Methionine in the cytosol. aminopeptidase (EC 3.4.13.18), encoded by (B005_RS12410 and B005_RS10685 and B005_RS00765) or (B005_RS00585 and B005_RS04875) or B005_RS02365.
- H2O + Gly-Leu ⇌ Glycine + L-Leucine in the cytosol. Gly-Leu aminopeptidase (EC 3.4.11.2), encoded by (B005_RS10685 and B005_RS12410 and B005_RS00765) or (B005_RS00585 and B005_RS04875) or B005_RS02365.
- H2O + gly-asn-L ⇌ Glycine + L-Asparagine in the cytosol. methionyl aminopeptidase, encoded by (B005_RS12410 and B005_RS10685 and B005_RS00765) or (B005_RS00585 and B005_RS04875) or B005_RS02365.
- NAD + TTP ⇌ NADP + H+ + dTDP in the cytosol. NAD kinase (dTTP) (EC 2.7.1.23), encoded by B005_RS25180.
- H2O + gly-pro-L → Glycine + L-Proline in the cytosol. methionyl aminopeptidase, encoded by (B005_RS10685 and B005_RS12410 and B005_RS00765) or (B005_RS00585 and B005_RS04875) or B005_RS02365.
- O2 + 2 2-Methylbutyryl-CoA → 2 H2O + 2 Tiglyl-CoA in the cytosol. (S)-2-methylbutanoyl-CoA:oxygen 2,3-oxidoreductase (EC 1.3.99.2), encoded by (B005_RS23970 and B005_RS06040 and B005_RS11020) or (B005_RS00825 and B005_RS09235 and B005_RS19460 and B005_RS10205 and B005_RS01300 and B005_RS24600).
- ATP + CoA + fa4 → PPi + AMP + fa4coa in the cytosol. FACOAL150(anteiso) (EC 6.2.1.3), encoded by B005_RS17340 and B005_RS19365 and B005_RS19195 and B005_RS19180 and B005_RS06350 and B005_RS15855 and B005_RS19965 and B005_RS01900 and B005_RS07445 and B005_RS19170 and B005_RS21810 and B005_RS08725 and B005_RS00420 and B005_RS25370 and B005_RS19185.
- ATP + H2CO3 + AIR → ADP + Phosphate + H+ + 5'-Phosphoribosyl-4-carboxy-5-aminoimidazole in the cytosol. NCAIR synthetase and NCAIR mutase, encoded by B005_RS04825 and B005_RS04830.
- O2 + FMNH2 + hexanesulfonate → H2O + FMN + H+ + Sulfite + hexanal in the cytosol. FMN-dependent monooxygenase (hexanesulfonate), encoded by B005_RS18035.
- 3 H2O + H2S + 3 Oxidizedferredoxin ⇌ 6 H+ + Sulfite + 3 Reducedferredoxin in the cytosol. sulphite reductase (EC 1.8.7.1), encoded by B005_RS24080.
- NADH + H+ + 14-methyl-trans-pentadec-2-enoyl-ACP → NAD + 14-methyl-pentadecanoyl-ACP in the cytosol. 14-methyl-trans-pentadec-2-enoyl-ACP:NAD+ oxidoreductase (A-specific) (EC 1.3.1.0), encoded by B005_RS23910 and B005_RS15870.
- 24 CDPglycerol + Diglucosyl-1,2 diisoheptadecanoylglycerol ⇌ 24 CMP + 24 H+ + Isoheptadecanoyllipoteichoic acid (n=24), linked, unsubstituted in the cytosol. isoheptadecanoyl-lipoteichoic acid synthesis (n=24), linked, unsubstituted (EC 2.7.8.12), encoded by B005_RS16490.
- 24 UDP-N-acetylglucosamine + Isoheptadecanoyllipoteichoic acid (n=24), linked, unsubstituted ⇌ 24 UDP + Isoheptadecanoyllipoteichoic acid (n=24), linked, N-acetyl-D-glucosamine in the cytosol. isoheptadecanoyl-lipoteichoic acid synthesis (n=24), linked, N-acetylglucosamine substituted (EC 2.7.8.-), encoded by B005_RS14490.
- Acetyl-CoA + Carboxybiotin-carboxyl-carrier protein → Malonyl-CoA + Holo-[carboxylase] in the cytosol. Acetyl-CoA:carbon-dioxide ligase (ADP-forming) (EC 6.4.1.2), encoded by B005_RS05050.
- NADH + H+ + 10-methyl-trans-undec-2-enoyl-ACP → NAD + 10-methyl-undecanoyl-ACP in the cytosol. 10-methyl-trans-undec-2-enoyl-ACP:NAD+ oxidoreductase (A-specific) (EC 1.3.1.0), encoded by B005_RS23910 and B005_RS15870.
- Malonyl-acyl-carrierprotein- + 10-methyl-undecanoyl-ACP → CO2 + ACP + 12-methyl-3-oxo-tridecanoyl-ACP in the cytosol. 10-methyl-undecanoyl-ACP:malonyl-[acyl-carrier-protein] C-acyltransferase (decarboxylating) (EC 2.3.1.0), encoded by B005_RS24735 and B005_RS24725.
- NADPH + H+ + 12-methyl-3-oxo-tridecanoyl-ACP ⇌ NADP + 12-methyl-3-hydroxy-tridecanoyl-ACP in the cytosol. 12-methyl-3-oxo-tridecanoyl-ACP:NADP+ oxidoreductase (EC 1.1.1.0), encoded by B005_RS23915 and B005_RS01385 and B005_RS15355 and B005_RS17990 and B005_RS11450 and B005_RS23905 and B005_RS21410 and B005_RS24590 and B005_RS23730 and B005_RS08825 and B005_RS10240 and B005_RS01370 and B005_RS23115.
- NADH + H+ + 6-methyl-trans-hept-2-enoyl-ACP → NAD + 6-methyl-heptanoyl-ACP in the cytosol. 6-methyl-trans-hept-2-enoyl-ACP:NAD+ oxidoreductase (A-specific) (EC 1.3.1.0), encoded by B005_RS23910 and B005_RS15870.
- Malonyl-acyl-carrierprotein- + 6-methyl-heptanoyl-ACP → CO2 + ACP + 8-methyl-3-oxo-nonanoyl-ACP in the cytosol. 6-methyl-heptanoyl-ACP:malonyl-[acyl-carrier-protein] C-acyltransferase (decarboxylating) (EC 2.3.1.0), encoded by B005_RS24735 and B005_RS24725.
- NADPH + H+ + 8-methyl-3-oxo-nonanoyl-ACP ⇌ NADP + 8-methyl-3-hydroxy-nonanoyl-ACP in the cytosol. 8-methyl-3-oxo-nonanoyl-ACP:NADP+ oxidoreductase (EC 1.1.1.0), encoded by B005_RS23915 and B005_RS01385 and B005_RS17990 and B005_RS11450 and B005_RS23905 and B005_RS21410 and B005_RS24590 and B005_RS23730 and B005_RS15355 and B005_RS08825 and B005_RS10240 and B005_RS01370 and B005_RS23115.
- 24 CDPglycerol + Diglucosyl-1,2 distearoylglycerol ⇌ 24 CMP + 24 H+ + Stearoyllipoteichoic acid (n=24), linked, unsubstituted in the cytosol. stearoyl-lipoteichoic acid synthesis (n=24), linked, unsubstituted (EC 2.7.8.12), encoded by B005_RS16490.
- 24 UDP-N-acetylglucosamine + Stearoyllipoteichoic acid (n=24), linked, unsubstituted ⇌ 24 UDP + Stearoyllipoteichoic acid (n=24), linked, N-acetyl-D-glucosamine in the cytosol. stearoyl-lipoteichoic acid synthesis (n=24), linked, N-acetylglucosamine substituted (EC 2.7.8.-), encoded by B005_RS14490.
- H+ + dATP + GMP ⇌ GDP + dADP in the cytosol. guanylate kinase (GMP:dATP), encoded by B005_RS00250.
- H2O + Brachiose → 2 D-Glucose in the cytosol. Isomaltose 6-alpha-D-glucanohydrolase (EC 3.2.1.10), encoded by B005_RS24635.
- H2O + alpha-Methyl-D-glucoside ⇌ D-Glucose + Methanol in the cytosol. beta-glucosidase (methyl-alpha-D-glucoside) (EC 3.2.1.21), encoded by B005_RS03110 and B005_RS15720 and B005_RS16840.
- H2O + beta-Methylglucoside ⇌ D-Glucose + Methanol in the cytosol. beta-glucosidase (EC 3.2.1.21), encoded by B005_RS03110 and B005_RS15720 and B005_RS16840.
- → RNA transcription in the cytosol. RNA transcription, encoded by B005_RS09000 and B005_RS12435 and B005_RS12210 and B005_RS13940 and B005_RS13840 and B005_RS03295 and B005_RS12205 and B005_RS01795 and B005_RS08910 and B005_RS16545.
- O2 + 4 H+ + 4 Cytochrome c2+ ⇌ 2 H2O + 4 Cytochrome c3+ in the cytosol. Ferrocytochrome-c:oxygen oxidoreductase (EC 1.7.2.1, 1.9.3.1), encoded by B005_RS00515 or (B005_RS10795 and B005_RS10760 and B005_RS00510) or B005_RS00445.
- H2O + NAD + Aminoacetaldehyde → NADH + Glycine + 2 H+ in the cytosol. aldehyde dehydrogenase (aminoacetaldehyde, NAD), encoded by B005_RS21945 and B005_RS02355 and B005_RS11195 and B005_RS00930 and B005_RS00925.
- H2O + Ala-Leu → L-Alanine + L-Leucine in the cytosol. aminopeptidase (EC 3.4.13.18), encoded by (B005_RS10685 and B005_RS12410 and B005_RS00765) or (B005_RS00585 and B005_RS04875) or B005_RS02365.
- 24 CDPglycerol + Diglucosyl-1,2 diisotetradecanoylglycerol ⇌ 24 CMP + 24 H+ + Isotetradecanoyllipoteichoic acid (n=24), linked, unsubstituted in the cytosol. isotetradecanoyl-lipoteichoic acid synthesis (n=24), linked, unsubstituted (EC 2.7.8.12), encoded by B005_RS16490.
- 24 UDP-N-acetylglucosamine + Isotetradecanoyllipoteichoic acid (n=24), linked, unsubstituted ⇌ 24 UDP + Isotetradecanoyllipoteichoic acid (n=24), linked, N-acetyl-D-glucosamine in the cytosol. isotetradecanoyl-lipoteichoic acid synthesis (n=24), linked, N-acetylglucosamine substituted (EC 2.7.8.-), encoded by B005_RS14490.
- ATP + CoA + fa12 → PPi + AMP + fa12coa in the cytosol. FACOAL170(anteiso) (EC 6.2.1.3), encoded by B005_RS17340 and B005_RS19365 and B005_RS19195 and B005_RS19180 and B005_RS06350 and B005_RS15855 and B005_RS19965 and B005_RS01900 and B005_RS07445 and B005_RS19170 and B005_RS21810 and B005_RS08725 and B005_RS00420 and B005_RS25370 and B005_RS19185.
- → Protein biosynthesis in the cytosol. Protein biosynthesis, encoded by B005_RS12460 and B005_RS12365 and B005_RS18825 and B005_RS00215 and B005_RS02690 and B005_RS12200 and B005_RS12310 and B005_RS12135 and B005_RS13670 and B005_RS12325 and B005_RS12380 and B005_RS17000 and B005_RS00150 and B005_RS01030 and B005_RS12375 and B005_RS12395 and B005_RS19405 and B005_RS12350 and B005_RS13555 and B005_RS18820 and B005_RS02195 and B005_RS02685 and B005_RS13925 and B005_RS19940 and B005_RS12320 and B005_RS12425 and B005_RS11680 and B005_RS00010 and B005_RS12430 and B005_RS13550 and B005_RS00125 and B005_RS17240 and B005_RS03375 and B005_RS12355 and B005_RS11595 and B005_RS12305 and B005_RS12330 and B005_RS12455 and B005_RS00525 and B005_RS12370 and B005_RS12335 and B005_RS06775 and B005_RS12300 and B005_RS00145 and B005_RS12190 and B005_RS09030 and B005_RS00175 and B005_RS12385 and B005_RS06000 and B005_RS12390 and B005_RS13945 and B005_RS19415 and B005_RS24415 and B005_RS19410 and B005_RS12340 and B005_RS05710 and B005_RS16255 and B005_RS09040 and B005_RS14700 and B005_RS13835 and B005_RS08545 and B005_RS12345 and B005_RS02200 and B005_RS12360 and B005_RS12275 and B005_RS12280 and B005_RS01895 and B005_RS12440 and B005_RS12295 and B005_RS12315 and B005_RS14470 and B005_RS02695 and B005_RS03260 and B005_RS14050 and B005_RS12195 and B005_RS00130 and B005_RS13575.
- H2O + Adenosine 3-5-bisphosphate → Phosphate + AMP in the cytosol. Adenosine 3',5'-bisphosphate 3'-phosphohydrolase (EC 3.1.3.7), encoded by B005_RS01685.
- O2 + FMNH2 + butanesulfonate → H2O + FMN + H+ + Sulfite + Butanal in the cytosol. FMNH2-dependent monooxygenase (butanesulfonate) (EC 1.14.14.5), encoded by B005_RS18035.
- NADH + H+ + (2E)-Decenoyl-CoA → NAD + Decanoyl-CoA in the cytosol. acyl-CoA dehydrogenase (decanoyl-CoA), encoded by B005_RS23970 and B005_RS06040 and B005_RS11020.
- 5 H2O + Dextrin → 6 D-Glucose in the cytosol. Maltodextrin glucosidase (dextrin), encoded by B005_RS24635.
- ATP + D-Fructose ⇌ ADP + H+ + D-fructose-6-phosphate in the cytosol. ATP:D-fructose 6-phosphotransferase (EC 2.7.1.1, 2.7.1.4), encoded by B005_RS10250.
- D-mannose-6-phosphate ⇌ D-fructose-6-phosphate in the cytosol. D-mannose-6-phosphate aldose-ketose-isomerase (EC 5.3.1.8), encoded by B005_RS01320.
- D-glucose-6-phosphate ⇌ D-fructose-6-phosphate in the cytosol. D-glucose-6-phosphate aldose-ketose-isomerase (EC 5.3.1.9), encoded by B005_RS23640.
- Citrate ⇌ Acetate + Oxaloacetate in the cytosol. citrate oxaloacetate-lyase (forming acetate from the pro-S carboxymethyl group of citrate) (EC 4.1.3.6), encoded by B005_RS01155.
- ALCTT ⇌ 2-Oxo-3-hydroxyisovalerate in the cytosol. 2-Acetolactate methylmutase (EC 5.4.99.3), encoded by B005_RS13595.
- hexadecanoyl-acp + Malonyl-acyl-carrierprotein- → CO2 + ACP + 3-Oxooctodecanoyl-ACP in the cytosol. 3-Oxooctodecanoyl-ACP:malonyl-[acyl-carrier-protein] C-acyltransferase (decarboxylating) (EC 2.3.1.0), encoded by B005_RS24735 and B005_RS24725.
- NADPH + H+ + 3-Oxooctodecanoyl-ACP ⇌ NADP + 3-Hydroxyoctodecanoyl-ACP in the cytosol. 3-Hydroxyoctodecanoyl-ACP:NADP+ oxidoreductase (EC 1.1.1.0), encoded by B005_RS23915 and B005_RS01385 and B005_RS17990 and B005_RS11450 and B005_RS23905 and B005_RS21410 and B005_RS24590 and B005_RS23730 and B005_RS15355 and B005_RS08825 and B005_RS10240 and B005_RS01370 and B005_RS23115.
- H2O + 5-Hydroxyisourate → CO2 + H+ + (R)-Allantoin in the cytosol. rxn04132, no gene assigned.
- 24 CDPglycerol + Diglucosyl-1,2 dianteisopentadecanoylglycerol ⇌ 24 CMP + 24 H+ + Anteisopentadecanoyllipoteichoic acid (n=24), linked, unsubstituted in the cytosol. anteisopentadecanoyl-lipoteichoic acid synthesis (n=24), linked, unsubstituted (EC 2.7.8.12), encoded by B005_RS16490.
- 24 UDP-N-acetylglucosamine + Anteisopentadecanoyllipoteichoic acid (n=24), linked, unsubstituted ⇌ 24 UDP + Anteisopentadecanoyllipoteichoic acid (n=24), linked, N-acetyl-D-glucosamine in the cytosol. anteisopentadecanoyl-lipoteichoic acid synthesis (n=24), linked, N-acetylglucosamine substituted (EC 2.7.8.-), encoded by B005_RS14490.
- 24 CDPglycerol + Diglucosyl-1,2 dianteisoheptadecanoylglycerol ⇌ 24 CMP + 24 H+ + Anteisoheptadecanoyllipoteichoic acid (n=24), linked, unsubstituted in the cytosol. anteisoheptadecanoyl-lipoteichoic acid synthesis (n=24), linked, unsubstituted (EC 2.7.8.12), encoded by B005_RS16490.
- 24 UDP-N-acetylglucosamine + Anteisoheptadecanoyllipoteichoic acid (n=24), linked, unsubstituted ⇌ 24 UDP + Anteisoheptadecanoyllipoteichoic acid (n=24), linked, N-acetyl-D-glucosamine in the cytosol. anteisoheptadecanoyl-lipoteichoic acid synthesis (n=24), linked, N-acetylglucosamine substituted (EC 2.7.8.-), encoded by B005_RS14490.
- ATP + CoA + fa1 → PPi + AMP + fa1coa in the cytosol. FACOAL140(ISO) (EC 6.2.1.3), encoded by B005_RS17340 and B005_RS19365 and B005_RS19195 and B005_RS19180 and B005_RS15855 and B005_RS19965 and B005_RS01900 and B005_RS07445 and B005_RS19185 and B005_RS19170 and B005_RS21810 and B005_RS08725 and B005_RS00420 and B005_RS25370 and B005_RS06350.
- NADH + H+ + 4-methyl-trans-pent-2-enoyl-ACP → NAD + 4-methyl-pentanoyl-ACP in the cytosol. 4-methyl-trans-pent-2-enoyl-ACP:NAD+ oxidoreductase (A-specific) (EC 1.3.1.0), encoded by B005_RS23910 and B005_RS15870.
- Malonyl-acyl-carrierprotein- + 4-methyl-pentanoyl-ACP → CO2 + ACP + 6-methyl-3-oxo-heptanoyl-ACP in the cytosol. 4-methyl-pentanoyl-ACP:malonyl-[acyl-carrier-protein] C-acyltransferase (decarboxylating) (EC 2.3.1.0), encoded by B005_RS24735 and B005_RS24725.
- NADPH + H+ + 6-methyl-3-oxo-heptanoyl-ACP ⇌ NADP + 6-methyl-3-hydroxy-heptanoyl-ACP in the cytosol. 6-methyl-3-oxo-heptanoyl-ACP:NADP+ oxidoreductase (EC 1.1.1.0), encoded by B005_RS23915 and B005_RS01385 and B005_RS17990 and B005_RS11450 and B005_RS23905 and B005_RS21410 and B005_RS24590 and B005_RS23730 and B005_RS15355 and B005_RS08825 and B005_RS10240 and B005_RS01370 and B005_RS23115.
- NADH + H+ + 12-methyl-trans-tridec-2-enoyl-ACP → NAD + 12-methyl-tridecanoyl-ACP in the cytosol. 12-methyl-trans-tridec-2-enoyl-ACP:NAD+ oxidoreductase (A-specific) (EC 1.3.1.0), encoded by B005_RS23910 and B005_RS15870.
- Malonyl-acyl-carrierprotein- + 12-methyl-tridecanoyl-ACP → CO2 + ACP + 14-methyl-3-oxo-pentadecanoyl-ACP in the cytosol. 12-methyl-tridecanoyl-ACP:malonyl-[acyl-carrier-protein] C-acyltransferase (decarboxylating) (EC 2.3.1.0), encoded by B005_RS24735 and B005_RS24725.
- NADPH + H+ + 14-methyl-3-oxo-pentadecanoyl-ACP ⇌ NADP + 14-methyl-3-hydroxy-pentadecanoyl-ACP in the cytosol. 14-methyl-3-oxo-pentadecanoyl-ACP:NADP+ oxidoreductase (EC 1.1.1.0), encoded by B005_RS23915 and B005_RS01385 and B005_RS17990 and B005_RS11450 and B005_RS23905 and B005_RS21410 and B005_RS24590 and B005_RS23730 and B005_RS15355 and B005_RS08825 and B005_RS10240 and B005_RS01370 and B005_RS23115.
- H2O + Glycerone-phosphate → Phosphate + Glycerone in the cytosol. Glycerone phosphate phosphohydrolase (alkaline optimum) (EC 3.1.3.1, 3.1.3.2), encoded by B005_RS09525.
- H+ + Glycerol-3-phosphate + Palmitoyl-CoA → CoA + 1-hexadecanoyl-sn-glycerol 3-phosphate in the cytosol. glycerol-3-phosphate: acyl-coa acyltransferase (16:0) (EC 2.3.1.15), encoded by B005_RS05990.
- Palmitoyl-CoA + 1-hexadecanoyl-sn-glycerol 3-phosphate → CoA + 1,2-dihexadecanoyl-sn-glycerol 3-phosphate in the cytosol. palmitoyl-1-acylglycerol-3-phosphate O-acyltransferase (EC 2.3.1.51), encoded by B005_RS00405 and B005_RS22760 and B005_RS23450 and B005_RS13740.
- 4a-Hydroxytetrahydrobiopterin ⇌ H2O + Dihydrobiopterin in the cytosol. 4a-hydroxytetrahydrobiopterin hydro-lyase (EC 4.2.1.96), encoded by B005_RS20870.
- ATP + CoA + fa11 → PPi + AMP + fa11coa in the cytosol. FACOAL170(ISO) (EC 6.2.1.3), encoded by B005_RS17340 and B005_RS19365 and B005_RS19195 and B005_RS19180 and B005_RS06350 and B005_RS15855 and B005_RS19965 and B005_RS01900 and B005_RS07445 and B005_RS21810 and B005_RS19170 and B005_RS00420 and B005_RS08725 and B005_RS25370 and B005_RS19185.
- 24 CDPglycerol + Diglucosyl-1,2 diisopentadecanoylglycerol ⇌ 24 CMP + 24 H+ + Isopentadecanoyllipoteichoic acid (n=24), linked, unsubstituted in the cytosol. isopentadecanoyl-lipoteichoic acid synthesis (n=24), linked, unsubstituted (EC 2.7.8.12), encoded by B005_RS16490.
- 24 UDP-N-acetylglucosamine + Isopentadecanoyllipoteichoic acid (n=24), linked, unsubstituted ⇌ 24 UDP + Isopentadecanoyllipoteichoic acid (n=24), linked, N-acetyl-D-glucosamine in the cytosol. isopentadecanoyl-lipoteichoic acid synthesis (n=24), linked, N-acetylglucosamine substituted (EC 2.7.8.-), encoded by B005_RS14490.
- ATP + CoA + fa3 → PPi + AMP + fa3coa in the cytosol. FACOAL150(ISO) (EC 6.2.1.3), encoded by B005_RS17340 and B005_RS19365 and B005_RS19195 and B005_RS19180 and B005_RS15855 and B005_RS19965 and B005_RS01900 and B005_RS07445 and B005_RS19185 and B005_RS19170 and B005_RS08725 and B005_RS21810 and B005_RS00420 and B005_RS25370 and B005_RS06350.
- NAD + Dihydrolipoamide ⇌ NADH + H+ + Lipoamide in the cytosol. Dihydrolipoamide:NAD+ oxidoreductase (EC 1.8.1.4), encoded by B005_RS00590 or (B005_RS05085 and B005_RS08030).
- NADH + H+ + 8-methyl-trans-non-2-enoyl-ACP → NAD + 8-methyl-nonanoyl-ACP in the cytosol. 8-methyl-trans-non-2-enoyl-ACP:NAD+ oxidoreductase (A-specific) (EC 1.3.1.0), encoded by B005_RS23910 and B005_RS15870.
- Malonyl-acyl-carrierprotein- + 8-methyl-nonanoyl-ACP → CO2 + ACP + 10-methyl-3-oxo-undecanoyl-ACP in the cytosol. 8-methyl-nonanoyl-ACP:malonyl-[acyl-carrier-protein] C-acyltransferase (decarboxylating) (EC 2.3.1.0), encoded by B005_RS24735 and B005_RS24725.
- NADPH + H+ + 10-methyl-3-oxo-undecanoyl-ACP ⇌ NADP + 10-methyl-3-hydroxy-undecanoyl-ACP in the cytosol. 10-methyl-3-oxo-undecanoyl-ACP:NADP+ oxidoreductase (EC 1.1.1.0), encoded by B005_RS23915 and B005_RS01385 and B005_RS15355 and B005_RS17990 and B005_RS01370 and B005_RS23905 and B005_RS21410 and B005_RS24590 and B005_RS23730 and B005_RS08825 and B005_RS10240 and B005_RS11450 and B005_RS23115.
- 24 CDPglycerol + Diglucosyl-1,2 dimyristoylglycerol ⇌ 24 CMP + 24 H+ + Myristoyllipoteichoic acid (n=24), linked, unsubstituted in the cytosol. myristoyl-lipoteichoic acid synthesis (n=24), linked, unsubstituted (EC 2.7.8.12), encoded by B005_RS16490.
- 24 UDP-N-acetylglucosamine + Myristoyllipoteichoic acid (n=24), linked, unsubstituted ⇌ 24 UDP + Myristoyllipoteichoic acid (n=24), linked, N-acetyl-D-glucosamine in the cytosol. myristoyl-lipoteichoic acid synthesis (n=24), linked, N-acetylglucosamine substituted (EC 2.7.8.-), encoded by B005_RS14490.
- 45 CDPglycerol + N-Acetyl-beta-D-mannosaminyl-1,4-N-acetyl-D- glucosaminyldiphosphoundecaprenol ⇌ 45 CMP + 45 H+ + Prenol-45n teichoic acid in the cytosol. CDP-glycerol:poly(glycerophosphate) glycerophosphotransferase (EC 2.7.8.12), encoded by B005_RS16490.
- NADH + H+ + (2E)-Dodecenoyl-CoA → NAD + Lauroyl-CoA in the cytosol. acyl-CoA dehydrogenase (dodecanoyl-CoA), encoded by B005_RS23970 and B005_RS06040 and B005_RS11020.
- H2O + 5-Hydroxyisourate → CO2 + H+ + Allantoin in the cytosol. rxn04133, no gene assigned.
- H2O + Allantoin ⇌ Allantoate in the cytosol. Allantoin amidohydrolase (EC 3.5.2.5), encoded by B005_RS15920.
- H2O + NG,NG-Dimethyl-L-arginine → Citrulline + (CH3)2NH in the cytosol. Nomega,Nomega'-dimethyl-L-arginine dimethylamidohydrolase (EC 3.5.3.18), encoded by B005_RS21230 and B005_RS20625.
- 24 CDPglycerol + Diglucosyl-1,2 dipalmitoylglycerol ⇌ 24 CMP + 24 H+ + Palmitoyllipoteichoic acid (n=24), linked, unsubstituted in the cytosol. palmitoyl-lipoteichoic acid synthesis (n=24), linked, unsubstituted (EC 2.7.8.12), encoded by B005_RS16490.
- 24 UDP-N-acetylglucosamine + Palmitoyllipoteichoic acid (n=24), linked, unsubstituted ⇌ 24 UDP + Palmitoyllipoteichoic acid (n=24), linked, N-acetyl-D-glucosamine in the cytosol. palmitoyl-lipoteichoic acid synthesis (n=24), linked, N-acetylglucosamine substituted (EC 2.7.8.-), encoded by B005_RS14490.
- H2O + Acetamide → NH3 + Acetate in the cytosol. Acetamide amidohydrolase (EC 3.5.1.4), encoded by B005_RS03810.
- NADH + H+ + trans-Octodec-2-enoyl-ACP → NAD + Octodecanoyl-ACP in the cytosol. trans-Octodec-2-enoyl-ACP:NAD+ oxidoreductase (A-specific) (EC 1.3.1.0), encoded by B005_RS23910 and B005_RS15870.
- O2 + 2 Isobutyryl-CoA → 2 H2O + 2 Methacrylyl-CoA in the cytosol. 2-Methylpropanoyl-CoA:oxygen 2,3-oxidoreductase (EC 1.3.99.2), encoded by B005_RS00825 and B005_RS09235 and B005_RS19460 and B005_RS10205 and B005_RS01300 and B005_RS24600.
- O2 + 2-Octaprenyl-6-methoxyphenol → H2O + 2-Octaprenyl-6-methoxy-1,4-benzoquinone in the cytosol. 2-octaprenyl-6-methoxyphenol hydroxylase, no gene assigned.
- 2 Phosphate + Maltose → H2O + 2 Glucose-1-phosphate in the cytosol. alpha-D-Glucose-1-phosphate:alpha-D-glucose-1-phosphate 4-alpha-D-glucosyltransferase (dephosphorylating) (EC 2.4.1.139), no gene assigned.
- H+ + 5-Methylthioadenosine + L-Homoserine → H2O + S-Adenosyl-L-methionine in the cytosol. S-Adenosyl-L-methionine hydrolase (EC 3.3.1.2), no gene assigned.
- H2O + trdox + Peptide-L-methionine ⇌ trdrd + Peptide-L-methionine (R)-S-oxide in the cytosol. peptide-methionine:thioredoxin-disulfide S-oxidoreductase (EC 1.8.4.12), encoded by B005_RS24140.
- H2O2 + trdrd → 2 H2O + trdox in the cytosol. hydrogen peroxide reductase (thioredoxin) (EC 1.11.1.-), encoded by B005_RS08945 and B005_RS21760 and B005_RS07935.
- TPP + ALCTT ⇌ Pyruvate + 2-Hydroxyethyl-ThPP in the cytosol. 2-Acetolactate pyruvate-lyase (carboxylating) (EC 2.2.1.6), encoded by B005_RS13585 and B005_RS13590.
- 2-Oxobutyrate + 2-Hydroxyethyl-ThPP ⇌ TPP + 2-Aceto-2-hydroxybutanoate in the cytosol. (S)-2-Aceto-2-hydroxybutanoate pyruvate-lyase (carboxylating) (EC 2.2.1.6), encoded by B005_RS13585 and B005_RS13590.